Threonine and Lysine Metabolism in Weissella koreensis KACC 15510
Subsystem of EMBL GEMs Weissella koreensis KACC 15510, a genome-scale metabolic model of Weissella koreensis KACC 15510. It holds 4 reactions and 5 genes.
The model file names no subsystems; reactions are grouped by the subsystem or pathway that their identifiers have in BiGG, VMH, KEGG or MetaCyc, so a group may be only a fragment of its pathway.

1. L-allo-threonine dehydrogenase (ATHRDHr), EC 1.1.1.381
   L-Allo-threonine + Nicotinamide adenine dinucleotide phosphate ⇌ L-2-Amino-3-oxobutanoate + H+ + Nicotinamide adenine dinucleotide phosphate - reduced  (cytosol)
   Genes: WKK_RS03430 [WP_006846123_1] or WKK_RS00925 [WP_013989156_1]

2. Succinyl-diaminopimelate desuccinylase (SDPDS), EC 3.5.1.18
   H2O + N-Succinyl-LL-2,6-diaminoheptanedioate → LL-2,6-Diaminoheptanedioate + Succinate  (cytosol)
   Genes: pepV [WP_006845870_1] or WKK_RS00250 [WP_013989085_1] or WKK_RS03480 [WP_013989470_1]

3. Succinyldiaminopimelate transaminase (SDPTA), EC 2.6.1.17
   2-Oxoglutarate + N-Succinyl-LL-2,6-diaminoheptanedioate ⇌ L-Glutamate + N-Succinyl-2-L-amino-6-oxoheptanedioate  (cytosol)

4. Tetrahydrodipicolinate succinylase (THDPS), EC 2.3.1.117
   H2O + Succinyl-CoA + 2,3,4,5-Tetrahydrodipicolinate → Coenzyme A + N-Succinyl-2-L-amino-6-oxoheptanedioate  (cytosol)